DF (cumbof/muODE): L-methionine degradation II
Organism: an organism or community that the file does not name
5 reactions and 3 genes.

1. L-methionine methanethiol-lyase (deaminating;2-oxobutanoate-forming) (rxn00456_c0), EC 4.4.1.11
   H2O + L-Methionine => NH3 + MTTL + 2-Oxobutyrate  (cytosol)
   Genes: CP102279_1_1518 or CP102279_1_529

2. Selenomethionine methanethiol-lyase (deaminating) (rxn03263_c0), EC 4.4.1.1, 4.4.1.28
   H2O + Selenomethionine <=> NH3 + 2-Oxobutyrate + Methaneselenol  (cytosol)
   Genes: CP102279_1_1518 or CP102279_1_2165 or CP102279_1_529

3. L-methionine methanethiol-lyase (rxn14359_c0), EC 4.4.1.11
   L-Methionine <=> MTTL + 2-Aminobut-2-enoate  (cytosol)
   Genes: CP102279_1_1518 or CP102279_1_529

4. 2-Aminobut-2-enoate aminohydrolase (spontaneous) (rxn14167_c0), EC 4.4.1.1, 4.4.1.28
   H2O + 2-Aminobut-2-enoate => NH3 + 2-Oxobutyrate  (cytosol)
   Genes: CP102279_1_1518 or CP102279_1_2165 or CP102279_1_529

5. 2-iminopropanoate deaminase (rxn44493_c0), EC 3.5.99.10
   H2O + 2-iminiopropanoate => Pyruvate + NH3  (cytosol)

Genes: CP102279_1_1518, CP102279_1_529, CP102279_1_2165